One subsystem of phaeogem Ectocarpus sp2 MALE, a genome-scale metabolic model of Ectocarpus: 4 reactions and 18 genes.

1. 2-Phospho-D-glycerate hydro-lyase
   2-phospho-D-glycerate <-> phosphoenolpyruvate + H2O  (cytosol)
   Genes: (Ecto_sp2_M_contig4162_10171_1) or (Ecto_sp2_M_contig1280_2048_1)

2. ATP:pyruvate O2-phosphotransferase
   H+ + phosphoenolpyruvate + ADP -> pyruvate + ATP  (cytosol)
   Genes: (Ecto_sp2_M_contig256_7120_1) or (Ecto_sp2_M_contig12917_2137_1) or (Ecto_sp2_M_contig345_8962_1) or (Ecto_sp2_M_contig22244_6227_1)

3. pyruvate dehydrogenase (NAD+)
   pyruvate + NAD+ + CoA -> acetyl-CoA + CO2 + NADH  (cytosol)
   Genes: (Ecto_sp2_M_contig8244_15230_1) or (Ecto_sp2_M_contig2273_6360_1) or (Ecto_sp2_M_contig26_7211_1)

4. 2-Phospho-D-glycerate 2,3-phosphomutase
   2-phospho-D-glycerate <-> 3-phospho-D-glycerate  (cytosol)
   Genes: (Ecto_sp2_M_contig300_8123_1) or (Ecto_sp2_M_contig14093_2867_1) or (Ecto_sp2_M_contig8073_15074_1) or (Ecto_sp2_M_contig1616_3926_1) or (Ecto_sp2_M_contig5977_12744_1) or (Ecto_sp2_M_contig2214_6196_1) or (Ecto_sp2_M_contig387_9702_1) or (Ecto_sp2_M_contig2587_7191_1) or (Ecto_sp2_M_contig2537_7057_1)

Genes: Ecto_sp2_M_contig4162_10171_1, Ecto_sp2_M_contig1280_2048_1, Ecto_sp2_M_contig300_8123_1, Ecto_sp2_M_contig14093_2867_1, Ecto_sp2_M_contig8073_15074_1, Ecto_sp2_M_contig1616_3926_1, Ecto_sp2_M_contig5977_12744_1, Ecto_sp2_M_contig2214_6196_1, Ecto_sp2_M_contig387_9702_1, Ecto_sp2_M_contig2587_7191_1, Ecto_sp2_M_contig2537_7057_1, Ecto_sp2_M_contig256_7120_1, Ecto_sp2_M_contig12917_2137_1, Ecto_sp2_M_contig345_8962_1, Ecto_sp2_M_contig22244_6227_1, Ecto_sp2_M_contig8244_15230_1, Ecto_sp2_M_contig2273_6360_1, Ecto_sp2_M_contig26_7211_1

Subsystem: photosynthetic 3-hydroxybutanoate biosynthesis (engineered)